One subsystem of Path2Models BMID000000141933, a genome-scale metabolic model of Escherichia coli O17:K52:H18 (strain UMN026 / ExPEC): 18 reactions and 18 genes.
The model assigns no subsystems; reactions are grouped by the KEGG pathway of their KEGG reaction, so a group may be only a fragment of its pathway. Arrows are two-way because the pipeline did not curate directions.

1. Biotinyl-5'-AMP:apo-[carboxylase] ligase (AMP-forming), EC 6.3.4.10, 6.3.4.11, 6.3.4.15, 6.3.4.9
   H(+) + AMP + Holo-[carboxylase] ⇌ biotinyl-5'-AMP + Apo-[carboxylase]  (intracellular)
   Genes: ECUMN_4499

2. biotin:CoA ligase (AMP-forming), EC 6.2.1.11, 6.3.4.10, 6.3.4.11, 6.3.4.15, 6.3.4.9
   H(+) + ATP + biotin ⇌ diphosphate(3-) + biotinyl-5'-AMP  (intracellular)
   Genes: ECUMN_4499

3. 7,8-Diaminononanoate:carbon-dioxide cyclo-ligase, EC 6.3.3.3
   3 H(+) + dethiobiotin(1-) + ADP + phosphate ⇌ 7,8-diaminononanoate cation + CO(2) + ATP  (intracellular)
   Genes: ECUMN_0920 or ECUMN_1878

4. 6-Carboxyhexanoyl-CoA:L-alanine C-carboxyhexanoyltransferase (decarboxylating), EC 2.3.1.47
   H(+) + L-alanine zwitterion + pimeloyl-CoA(5-) ⇌ 8-amino-7-oxononanoic acid zwitterion + CoA + CO(2)  (intracellular)
   Genes: ECUMN_0918 or ECUMN_3461

5. S-Adenosyl-L-methionine:8-amino-7-oxononanoate aminotransferase, EC 2.6.1.62
   8-amino-7-oxononanoic acid zwitterion + S-adenosyl-L-methionine ⇌ 7,8-diaminononanoate cation + S-adenosyl-4-methylthio-2-oxobutanoate  (intracellular)
   Genes: ECUMN_0916

6. RXN-11484.c, EC 2.3.1.47
   8-amino-7-oxononanoic acid zwitterion + CO(2) + holo-[acyl-carrier protein] ⇌ Pimelyl-[acyl-carrier protein] + L-alanine zwitterion  (intracellular)
   Genes: ECUMN_0918 or ECUMN_3461

7. pimelyl-[acyl-carrier protein] methyl ester hydrolase, EC 3.1.1.85
   Pimelyl-[acyl-carrier protein] + methanol ⇌ Pimelyl-[acyl-carrier protein] methyl ester + H2O  (intracellular)
   Genes: ECUMN_3871

8. pimelyl-[acyl-carrier protein]-methyl-ester:NADP+ oxidoreductase, EC 1.3.1.10
   H(+) + NADPH + Enoylpimeloyl-[acp] methyl ester ⇌ Pimelyl-[acyl-carrier protein] methyl ester + NADP(+)  (intracellular)
   Genes: ECUMN_1592

9. 3-hydroxyglutaryl-[acp]-methyl-ester:NADP+ oxidoreductase, EC 1.1.1.100
   H(+) + NADPH + 3-Ketoglutaryl-[acp] methyl ester ⇌ NADP(+) + 3-Hydroxyglutaryl-[acp] methyl ester  (intracellular)
   Genes: ECUMN_1268 or ECUMN_3954

10. 3-hydroxyglutaryl-[acp]-methyl-ester hydro-lyase, EC 4.2.1.59
   H2O + Enoylglutaryl-[acp] methyl ester ⇌ 3-Hydroxyglutaryl-[acp] methyl ester  (intracellular)
   Genes: ECUMN_0177

11. glutaryl-[acp]-methyl-ester:NADP+ oxidoreductase, EC 1.3.1.10
   H(+) + NADPH + Enoylglutaryl-[acp] methyl ester ⇌ NADP(+) + Glutaryl-[acp] methyl ester  (intracellular)
   Genes: ECUMN_1592

12. glutaryl-[acp]-methyl-ester:malonyl-[acyl-carrier protein] C-acyltransferase (decarboxylating), EC 2.3.1.179, 2.3.1.41
   CO(2) + holo-[acyl-carrier protein] + 3-Ketopimeloyl-[acp] methyl ester ⇌ carboxyacetyl-[acyl-carrier protein] + Glutaryl-[acp] methyl ester  (intracellular)
   Genes: ECUMN_2663 or ECUMN_3952 or ECUMN_1270 or ECUMN_3955

13. S-adenosyl-L-methionine:malonyl-CoA O-methyltransferase, EC 2.1.1.197
   H(+) + S-adenosyl-L-homocysteine + Malonyl-[acp] methyl ester ⇌ S-adenosyl-L-methionine + carboxyacetyl-[acyl-carrier protein]  (intracellular)
   Genes: ECUMN_0919

14. dethiobiotin:sulfur sulfurtransferase, EC 2.8.1.6
   2 H(+) + dethiobiotin(1-) + 2 S-adenosyl-L-methionine + 2 e(-) + a sulfur acceptor ⇌ biotin + 2 5'-deoxyadenosine + 2 L-methionine zwitterion  (intracellular)
   Genes: ECUMN_0917

15. Biotin sulfoxide reductase, EC 1.-.-.-
   H2O + biotin + NADP(+) ⇌ H(+) + biotinate sulfoxide + NADPH  (intracellular)
   Genes: ECUMN_4063

16. malonyl-[acyl-carrier protein]-methyl-ester:malonyl-[acyl-carrier protein] C-acyltransferase, EC 2.3.1.179, 2.3.1.41
   CO(2) + holo-[acyl-carrier protein] + 3-Ketoglutaryl-[acp] methyl ester ⇌ carboxyacetyl-[acyl-carrier protein] + Malonyl-[acp] methyl ester  (intracellular)
   Genes: ECUMN_2663 or ECUMN_3952 or ECUMN_1270 or ECUMN_3955

17. 3-hydroxypimeloyl-[acp]-methyl-ester:NADP+ oxidoreductase, EC 1.1.1.100
   H(+) + NADPH + 3-Ketopimeloyl-[acp] methyl ester ⇌ NADP(+) + 3-Hydroxypimeloyl-[acp] methyl ester  (intracellular)
   Genes: ECUMN_1268 or ECUMN_3954

18. 3-hydroxypimeloyl-[acp]-methyl-ester hydro-lyase, EC 4.2.1.59
   H2O + Enoylpimeloyl-[acp] methyl ester ⇌ 3-Hydroxypimeloyl-[acp] methyl ester  (intracellular)
   Genes: ECUMN_0177

Genes: ECUMN_4499, ECUMN_0917, ECUMN_0920, ECUMN_1878, ECUMN_0916, ECUMN_0918, ECUMN_3461, ECUMN_3871, ECUMN_0919, ECUMN_1268, ECUMN_3954, ECUMN_0177, ECUMN_1592, ECUMN_2663, ECUMN_3952, ECUMN_1270, ECUMN_3955, ECUMN_4063

Subsystem: Biotin metabolism